One subsystem of 1431450.3 (emmamglass/PATHGENN), a genome-scale metabolic model of Helicobacter pylori PMSS1: 8 reactions and 6 genes.
The model file names no subsystems; reactions are grouped by the subsystem or pathway that their identifiers have in BiGG, VMH, KEGG or MetaCyc, so a group may be only a fragment of its pathway.
The model names genes by KEGG entries, such as hph:HPLT_07500. These are probably homologs, not this organism's own genes.

1. 5-Amino-6-(5-Phosphoribitylamino)Uracil:Nadp+ 1'-Oxidoreductase, EC 1.1.1.193
   5-Amino-6--5-phosphoribitylaminouracil + NADP <=> NADPH + H+ + 5-Amino-6--5-phosphoribosylaminouracil  (cytosol)
   Genes: hph:HPLT_07500

2. 3,4-Dihydroxy-2-butanone 4-phosphate synthase, EC 4.1.99.12
   D-Ribulose5-phosphate => 3-4-dihydroxy-2-butanone4-phosphate + Formate + H+  (cytosol)
   Genes: heb:U063_1108

3. 5-amino-6-(D-ribitylamino)uracil butanedionetransferase, EC 2.5.1.78
   4--1-D-Ribitylamino-5-aminouracil + 3-4-dihydroxy-2-butanone4-phosphate => 2 H2O + Phosphate + H+ + 6-7-Dimethyl-8--1-D-ribityllumazine  (cytosol)
   Genes: hpa:HPAG1_0002

4. 6,7-Dimethyl-8-(1-D-ribityl)lumazine:6,7-dimethyl-8-(1-D-ribityl), EC 2.5.1.9
   2 6-7-Dimethyl-8--1-D-ribityllumazine + H+ => 4--1-D-Ribitylamino-5-aminouracil + Riboflavin  (cytosol)
   Genes: hph:HPLT_08130

5. ATP:riboflavin 5'-phosphotransferase, EC 2.7.1.26
   Riboflavin + ATP <=> FMN + ADP  (cytosol)
   Genes: hpp:HPP12_0357

6. ATP:FMN adenylyltransferase, EC 2.7.7.2
   ATP + FMN => PPi + FAD  (cytosol)
   Genes: hpp:HPP12_0357

7. GTP 7,8-8,9-dihydrolase (diphosphate-forming), EC 3.5.4.25
   3 H2O + GTP => PPi + Formate + 3 H+ + 2,5-Diamino-6-(5'-phosphoribosylamino)-4-pyrimidineone  (cytosol)
   Genes: heb:U063_1108 or hcn:HPB14_02660

8. 2,5-Diamino-6-hydroxy-4-(5-phosphoribosylamino)-pyrimidine 2-aminohydrolase, EC 3.5.4.26
   2,5-Diamino-6-(5'-phosphoribosylamino)-4-pyrimidineone + H2O + H+ => 5-Amino-6--5-phosphoribosylaminouracil + NH3  (cytosol)
   Genes: hph:HPLT_07500

Subsystem: Riboflavin metabolism